A KEGG organism pathway
Organism: Lactobacillus helveticus DPC 4571 (Prokaryotes > Bacteria > Bacilli > Lactobacillus)
Projected from a reference pathway through KEGG orthologs, so not all of it need apply to this organism.

## Genes
- lhv_0945: 2-phosphoglycerate dehydratase [K01689; EC 4.2.1.11]
- lhv_0472: Exoribonuclease R [K12573; EC 3.1.13.1]
- lhv_0283: putative ATP-dependent RNA helicase [K05592; EC 5.6.2.7]
- lhv_1098: ATP-dependent DNA helicase RecQ [K03654; EC 5.6.2.4]
- lhv_0714: HD superfamily hydrolase [K18682; EC 3.1.-.-]
- lhv_0876: Metallo-beta-lactamase superfamily protein [K12574; EC 3.1.-.-]
- lhv_0893: Metallo-beta-lactamase superfamily protein [K12574; EC 3.1.-.-]
- lhv_1049: phosphofructokinase [K00850; EC 2.7.1.11]
- lhv_1336: Heat shock protein DNAJ [K04043]
- lhv_0426: Chaperonin GroEL [K04077; EC 5.6.1.7]

Name of this pathway: RNA degradation - Lactobacillus helveticus DPC 4571
KEGG pathway lhe03018
Class: Genetic Information Processing > Folding, sorting and degradation
